Carnitine shuttle (mitochondrial) in Homo sapiens
Subsystem of MCF7model_modified (SysBioChalmers/EnzymeConstrained_humanModels), a genome-scale metabolic model of Homo sapiens. It holds 108 reactions and 5 genes.

1. HMR_0161, EC 2.3.1.7
   CoA + O-butanoylcarnitine <-> butyryl-CoA + L-carnitine  (mitochondria)
   Genes: CPT2

2. HMR_0160
   L-carnitine [cytosol] + O-butanoylcarnitine [mitochondria] <-> L-carnitine [mitochondria] + O-butanoylcarnitine [cytosol]
   Genes: SLC25A20

3. HMR_0162
   L-carnitine [mitochondria] + L-octanoylcarnitine [cytosol] <-> L-carnitine [cytosol] + L-octanoylcarnitine [mitochondria]
   Genes: SLC25A20

4. HMR_2596
   L-carnitine [cytosol] + O-propanoylcarnitine [mitochondria] <-> L-carnitine [mitochondria] + O-propanoylcarnitine [cytosol]
   Genes: SLC25A20 or SLC25A29

5. HMR_0163, EC 2.3.1.137
   CoA + L-octanoylcarnitine <-> L-carnitine + octanoyl-CoA  (mitochondria)
   Genes: CROT

6. HMR_2592
   L-carnitine [mitochondria] + O-acetylcarnitine [cytosol] -> L-carnitine [cytosol] + O-acetylcarnitine [mitochondria]
   Genes: SLC25A20 or SLC25A29

7. HMR 2603
   dodecanoylcarnitine [mitochondria] + L-carnitine [cytosol] <-> dodecanoylcarnitine [cytosol] + L-carnitine [mitochondria]
   Genes: SLC25A20 or SLC25A29 or SLC22A4

8. HMR_2593, EC 2.3.1.7
   CoA + O-acetylcarnitine <-> acetyl-CoA + L-carnitine  (mitochondria)
   Genes: CPT2

9. HMR_2598, EC 2.3.1.7
   CoA + O-propanoylcarnitine <-> L-carnitine + propanoyl-CoA  (mitochondria)
   Genes: CPT2

10. HMR_2600
   L-carnitine [mitochondria] + malonyl-carnitin [cytosol] -> L-carnitine [cytosol] + malonyl-carnitin [mitochondria]
   Genes: SLC25A20 or SLC25A29 or SLC22A4

11. HMR_2606
   L-carnitine [cytosol] + tridecanoylcarnitine [mitochondria] <-> L-carnitine [mitochondria] + tridecanoylcarnitine [cytosol]
   Genes: SLC25A20 or SLC25A29 or SLC22A4

12. HMR_2601, EC 2.3.1.7
   CoA + malonyl-carnitin <-> L-carnitine + malonyl-CoA  (mitochondria)
   Genes: CPT2

13. Carnitine O-Acetyltransferase, EC 2.3.1.7
   CoA + dodecanoylcarnitine <-> lauroyl-CoA + L-carnitine  (mitochondria)
   Genes: CPT2

14. HMR_2607, EC 2.3.1.7
   CoA + tridecanoylcarnitine <-> L-carnitine + tridecanoyl-CoA  (mitochondria)
   Genes: CPT2

15. HMR 2609
   L-carnitine [cytosol] + tetradecanoylcarnitine [mitochondria] <-> L-carnitine [mitochondria] + tetradecanoylcarnitine [cytosol]
   Genes: SLC25A20 or SLC25A29 or SLC22A4

16. Carnitine O-Acetyltransferase, EC 2.3.1.7
   CoA + tetradecanoylcarnitine <-> L-carnitine + myristoyl-CoA  (mitochondria)
   Genes: CPT2

17. HMR_2612
   L-carnitine [cytosol] + tetradecenoylcarnitine(5) [mitochondria] <-> L-carnitine [mitochondria] + tetradecenoylcarnitine(5) [cytosol]
   Genes: SLC25A20 or SLC25A29 or SLC22A4

18. Carnitine O-Acetyltransferase, EC 2.3.1.7
   (9E)-tetradecenoyl-CoA + L-carnitine <-> CoA + tetradecenoylcarnitine(5)  (mitochondria)
   Genes: CPT2

19. HMR_2616
   L-carnitine [cytosol] + tetradecenoylcarnitine(7) [mitochondria] <-> L-carnitine [mitochondria] + tetradecenoylcarnitine(7) [cytosol]
   Genes: SLC25A20 or SLC25A29 or SLC22A4

20. HMR_2618, EC 2.3.1.7
   (7Z)-tetradecenoyl-CoA + L-carnitine <-> CoA + tetradecenoylcarnitine(7)  (mitochondria)
   Genes: CPT2

21. HMR 2621
   L-carnitine [cytosol] + tetradecenoylcarnitine(9) [mitochondria] <-> L-carnitine [mitochondria] + tetradecenoylcarnitine(9) [cytosol]
   Genes: SLC25A20 or SLC25A29 or SLC22A4

22. Carnitine O-Acetyltransferase, EC 2.3.1.7
   5-tetradecenoyl-CoA + L-carnitine <-> CoA + tetradecenoylcarnitine(9)  (mitochondria)
   Genes: CPT2

23. HMR 2624
   L-carnitine [cytosol] + pentadecanoylcarnitine [mitochondria] <-> L-carnitine [mitochondria] + pentadecanoylcarnitine [cytosol]
   Genes: SLC25A20 or SLC25A29 or SLC22A4

24. HMR_2625, EC 2.3.1.7
   CoA + pentadecanoylcarnitine <-> L-carnitine + pentadecanoyl-CoA  (mitochondria)
   Genes: CPT2

25. HMR_2629
   L-carnitine [cytosol] + L-palmitoylcarnitine [mitochondria] <-> L-carnitine [mitochondria] + L-palmitoylcarnitine [cytosol]
   Genes: SLC25A20 or SLC25A29 or SLC22A4

26. HMR_2630, EC 2.3.1.7
   CoA + L-palmitoylcarnitine <-> L-carnitine + palmitoyl-CoA  (mitochondria)
   Genes: CPT2

27. HMR 2634
   hexadecenoylcarnitine(9) [mitochondria] + L-carnitine [cytosol] <-> hexadecenoylcarnitine(9) [cytosol] + L-carnitine [mitochondria]
   Genes: SLC25A20 or SLC25A29 or SLC22A4

28. Carnitine O-Acetyltransferase, EC 2.3.1.7
   7-hexadecenoyl-CoA + L-carnitine <-> CoA + hexadecenoylcarnitine(9)  (mitochondria)
   Genes: CPT2

29. HMR_2638
   L-carnitine [cytosol] + palmitoleoyl-carnitine [mitochondria] <-> L-carnitine [mitochondria] + palmitoleoyl-carnitine [cytosol]
   Genes: SLC25A20 or SLC25A29 or SLC22A4

30. HMR_2640, EC 2.3.1.7
   CoA + palmitoleoyl-carnitine <-> L-carnitine + palmitoleoyl-CoA  (mitochondria)
   Genes: CPT2

31. HMR 2644
   heptadecanoylcarnitine [mitochondria] + L-carnitine [cytosol] <-> heptadecanoylcarnitine [cytosol] + L-carnitine [mitochondria]
   Genes: SLC25A20 or SLC25A29 or SLC22A4

32. HMR_2646, EC 2.3.1.7
   CoA + heptadecanoylcarnitine <-> heptadecanoyl-CoA + L-carnitine  (mitochondria)
   Genes: CPT2

33. HMR 2649
   heptadecenoylcarnitine(7) [mitochondria] + L-carnitine [cytosol] <-> heptadecenoylcarnitine(7) [cytosol] + L-carnitine [mitochondria]
   Genes: SLC25A20 or SLC25A29 or SLC22A4

34. Carnitine O-Acetyltransferase, EC 2.3.1.7
   (10Z)-heptadecenoyl-CoA + L-carnitine <-> CoA + heptadecenoylcarnitine(7)  (mitochondria)
   Genes: CPT2

35. HMR 2652
   heptadecenoylcarnitine(8) [mitochondria] + L-carnitine [cytosol] <-> heptadecenoylcarnitine(8) [cytosol] + L-carnitine [mitochondria]
   Genes: SLC25A20 or SLC25A29 or SLC22A4

36. Carnitine O-Acetyltransferase, EC 2.3.1.7
   9-heptadecenoyl-CoA + L-carnitine <-> CoA + heptadecenoylcarnitine(8)  (mitochondria)
   Genes: CPT2

37. HMR_2655
   L-carnitine [cytosol] + stearoylcarnitine [mitochondria] <-> L-carnitine [mitochondria] + stearoylcarnitine [cytosol]
   Genes: SLC25A20 or SLC25A29 or SLC22A4

38. HMR_2656, EC 2.3.1.7
   CoA + stearoylcarnitine <-> L-carnitine + stearoyl-CoA  (mitochondria)
   Genes: CPT2

39. HMR_2658
   L-carnitine [cytosol] + octadecenoylcarnitine(5) [mitochondria] <-> L-carnitine [mitochondria] + octadecenoylcarnitine(5) [cytosol]
   Genes: SLC25A20 or SLC25A29 or SLC22A4

40. Carnitine O-Acetyltransferase, EC 2.3.1.7
   (13Z)-octadecenoyl-CoA + L-carnitine <-> CoA + octadecenoylcarnitine(5)  (mitochondria)
   Genes: CPT2

41. HMR 2661
   L-carnitine [cytosol] + octadecenoylcarnitine(7) [mitochondria] <-> L-carnitine [mitochondria] + octadecenoylcarnitine(7) [cytosol]
   Genes: SLC25A20 or SLC25A29 or SLC22A4

42. HMR_2662, EC 2.3.1.7
   CoA + octadecenoylcarnitine(7) <-> cis-vaccenoyl-CoA + L-carnitine  (mitochondria)
   Genes: CPT2

43. HMR_2664
   L-carnitine [cytosol] + L-oleoylcarnitine [mitochondria] <-> L-carnitine [mitochondria] + L-oleoylcarnitine [cytosol]
   Genes: SLC25A20 or SLC25A29 or SLC22A4

44. HMR_2665, EC 2.3.1.7
   CoA + L-oleoylcarnitine <-> L-carnitine + oleoyl-CoA  (mitochondria)
   Genes: CPT2

45. HMR 2667
   (9E)-octadecenoylcarnitine [cytosol] + L-carnitine [mitochondria] <-> (9E)-octadecenoylcarnitine [mitochondria] + L-carnitine [cytosol]
   Genes: SLC25A20 or SLC25A29 or SLC22A4

46. Carnitine O-Acetyltransferase, EC 2.3.1.7
   (9E)-octadecenoyl-CoA + L-carnitine <-> (9E)-octadecenoylcarnitine + CoA  (mitochondria)
   Genes: CPT2

47. HMR 2670
   L-carnitine [cytosol] + octadecenoylcarnitine(11) [mitochondria] <-> L-carnitine [mitochondria] + octadecenoylcarnitine(11) [cytosol]
   Genes: SLC25A20 or SLC25A29 or SLC22A4

48. Carnitine O-Acetyltransferase, EC 2.3.1.7
   (7Z)-octadecenoyl-CoA + L-carnitine <-> CoA + octadecenoylcarnitine(11)  (mitochondria)
   Genes: CPT2

49. HMR 2673
   (6Z,9Z)-octadecadienoylcarnitine [cytosol] + L-carnitine [mitochondria] <-> (6Z,9Z)-octadecadienoylcarnitine [mitochondria] + L-carnitine [cytosol]
   Genes: SLC25A20 or SLC25A29 or SLC22A4

50. HMR_2674, EC 2.3.1.7
   (6Z,9Z)-octadecadienoyl-CoA + L-carnitine <-> (6Z,9Z)-octadecadienoylcarnitine + CoA  (mitochondria)
   Genes: CPT2

51. HMR 2676
   L-carnitine [cytosol] + nonadecanoylcarnitine [mitochondria] <-> L-carnitine [mitochondria] + nonadecanoylcarnitine [cytosol]
   Genes: SLC25A20 or SLC25A29 or SLC22A4

52. Carnitine O-Acetyltransferase, EC 2.3.1.7
   CoA + nonadecanoylcarnitine <-> L-carnitine + nonadecanoyl-CoA  (mitochondria)
   Genes: CPT2

53. HMR 2679
   eicosanoylcarnitine [mitochondria] + L-carnitine [cytosol] <-> eicosanoylcarnitine [cytosol] + L-carnitine [mitochondria]
   Genes: SLC25A20 or SLC25A29 or SLC22A4

54. HMR_2680, EC 2.3.1.7
   CoA + eicosanoylcarnitine <-> eicosanoyl-CoA + L-carnitine  (mitochondria)
   Genes: CPT2

55. HMR 2682
   eicosenoylcarnitine(7) [mitochondria] + L-carnitine [cytosol] <-> eicosenoylcarnitine(7) [cytosol] + L-carnitine [mitochondria]
   Genes: SLC25A20 or SLC25A29 or SLC22A4

56. Carnitine O-Acetyltransferase, EC 2.3.1.7
   (13Z)-eicosenoyl-CoA + L-carnitine <-> CoA + eicosenoylcarnitine(7)  (mitochondria)
   Genes: CPT2

57. HMR 2685
   eicosenoylcarnitine(9) [mitochondria] + L-carnitine [cytosol] <-> eicosenoylcarnitine(9) [cytosol] + L-carnitine [mitochondria]
   Genes: SLC25A20 or SLC25A29 or SLC22A4

58. Carnitine O-Acetyltransferase, EC 2.3.1.7
   (11Z)-eicosenoyl-CoA + L-carnitine <-> CoA + eicosenoylcarnitine(9)  (mitochondria)
   Genes: CPT2

59. HMR 2688
   eicosenoylcarnitine(11) [mitochondria] + L-carnitine [cytosol] <-> eicosenoylcarnitine(11) [cytosol] + L-carnitine [mitochondria]
   Genes: SLC25A20 or SLC25A29 or SLC22A4

60. Carnitine O-Acetyltransferase, EC 2.3.1.7
   9-eicosenoyl-CoA + L-carnitine <-> CoA + eicosenoylcarnitine(11)  (mitochondria)
   Genes: CPT2

61. HMR 2691
   (8Z,11Z)-eicosadienoylcarnitine [cytosol] + L-carnitine [mitochondria] <-> (8Z,11Z)-eicosadienoylcarnitine [mitochondria] + L-carnitine [cytosol]
   Genes: SLC25A20 or SLC25A29 or SLC22A4

62. Carnitine O-Acetyltransferase, EC 2.3.1.7
   (8Z,11Z)-eicosadienoyl-CoA + L-carnitine <-> (8Z,11Z)-eicosadienoylcarnitine + CoA  (mitochondria)
   Genes: CPT2

63. HMR 2695
   (5Z,8Z,11Z)-eicosatrienoylcarnitine [cytosol] + L-carnitine [mitochondria] <-> (5Z,8Z,11Z)-eicosatrienoylcarnitine [mitochondria] + L-carnitine [cytosol]
   Genes: SLC25A20 or SLC25A29 or SLC22A4

64. Carnitine O-Acetyltransferase, EC 2.3.1.7
   (5Z,8Z,11Z)-eicosatrienoyl-CoA + L-carnitine <-> (5Z,8Z,11Z)-eicosatrienoylcarnitine + CoA  (mitochondria)
   Genes: CPT2

65. HMR 2700
   heneicosanoylcarnitine [mitochondria] + L-carnitine [cytosol] <-> heneicosanoylcarnitine [cytosol] + L-carnitine [mitochondria]
   Genes: SLC25A20 or SLC25A29 or SLC22A4

66. Carnitine O-Acetyltransferase, EC 2.3.1.7
   CoA + heneicosanoylcarnitine <-> heneicosanoyl-CoA + L-carnitine  (mitochondria)
   Genes: CPT2

67. HMR 2703
   docosanoylcarnitine [mitochondria] + L-carnitine [cytosol] <-> docosanoylcarnitine [cytosol] + L-carnitine [mitochondria]
   Genes: SLC25A20 or SLC25A29 or SLC22A4

68. Carnitine O-Acetyltransferase, EC 2.3.1.7
   CoA + docosanoylcarnitine <-> docosanoyl-CoA + L-carnitine  (mitochondria)
   Genes: CPT2

69. HMR 2706
   docosenoylcarnitine [mitochondria] + L-carnitine [cytosol] <-> docosenoylcarnitine [cytosol] + L-carnitine [mitochondria]
   Genes: SLC25A20 or SLC25A29 or SLC22A4

70. Carnitine O-Acetyltransferase, EC 2.3.1.7
   (13Z)-docosenoyl-CoA + L-carnitine <-> CoA + docosenoylcarnitine  (mitochondria)
   Genes: CPT2

71. HMR 2709
   docosenoylcarnitine(11) [mitochondria] + L-carnitine [cytosol] <-> docosenoylcarnitine(11) [cytosol] + L-carnitine [mitochondria]
   Genes: SLC25A20 or SLC25A29 or SLC22A4

72. Carnitine O-Acetyltransferase, EC 2.3.1.7
   (11Z)-docosenoyl-CoA + L-carnitine <-> CoA + docosenoylcarnitine(11)  (mitochondria)
   Genes: CPT2

73. HMR 2712
   L-carnitine [cytosol] + octadecatrienoylcarnitine [mitochondria] <-> L-carnitine [mitochondria] + octadecatrienoylcarnitine [cytosol]
   Genes: SLC25A20 or SLC25A29 or SLC22A4

74. Carnitine O-Acetyltransferase, EC 2.3.1.7
   CoA + octadecatrienoylcarnitine <-> L-carnitine + linolenoyl-CoA  (mitochondria)
   Genes: CPT2

75. HMR 2715
   (6Z,9Z,12Z,15Z)-octadecatetraenoylcarnitine [cytosol] + L-carnitine [mitochondria] <-> (6Z,9Z,12Z,15Z)-octadecatetraenoylcarnitine [mitochondria] + L-carnitine [cytosol]
   Genes: SLC25A20 or SLC25A29 or SLC22A4

76. HMR_2716, EC 2.3.1.7
   (6Z,9Z,12Z,15Z)-octadecatetraenoyl-CoA + L-carnitine <-> (6Z,9Z,12Z,15Z)-octadecatetraenoylcarnitine + CoA  (mitochondria)
   Genes: CPT2

77. HMR 2718
   (8Z,11Z,14Z,17Z)-eicosatetraenoylcarnitine [cytosol] + L-carnitine [mitochondria] <-> (8Z,11Z,14Z,17Z)-eicosatetraenoylcarnitine [mitochondria] + L-carnitine [cytosol]
   Genes: SLC25A20 or SLC25A29 or SLC22A4

78. HMR_2719, EC 2.3.1.7
   (8Z,11Z,14Z,17Z)-eicosatetraenoyl-CoA + L-carnitine <-> (8Z,11Z,14Z,17Z)-eicosatetraenoylcarnitine + CoA  (mitochondria)
   Genes: CPT2

79. HMR 2722
   (5Z,8Z,11Z,14Z,17Z)-eicosapentaenoylcarnitine [cytosol] + L-carnitine [mitochondria] <-> (5Z,8Z,11Z,14Z,17Z)-eicosapentaenoylcarnitine [mitochondria] + L-carnitine [cytosol]
   Genes: SLC25A20 or SLC25A29 or SLC22A4

80. HMR_2724, EC 2.3.1.7
   (5Z,8Z,11Z,14Z,17Z)-eicosapentaenoyl-CoA + L-carnitine <-> (5Z,8Z,11Z,14Z,17Z)-eicosapentaenoylcarnitine + CoA  (mitochondria)
   Genes: CPT2

81. HMR 2727
   (7Z,10Z,13Z,16Z,19Z)-docosapentaenoylcarnitine [cytosol] + L-carnitine [mitochondria] <-> (7Z,10Z,13Z,16Z,19Z)-docosapentaenoylcarnitine [mitochondria] + L-carnitine [cytosol]
   Genes: SLC25A20 or SLC25A29 or SLC22A4

82. HMR_2729, EC 2.3.1.7
   (7Z,10Z,13Z,16Z,19Z)-docosapentaenoyl-CoA + L-carnitine <-> (7Z,10Z,13Z,16Z,19Z)-docosapentaenoylcarnitine + CoA  (mitochondria)
   Genes: CPT2

83. HMR 2731
   docosahexaenoylcarnitine [mitochondria] + L-carnitine [cytosol] <-> docosahexaenoylcarnitine [cytosol] + L-carnitine [mitochondria]
   Genes: SLC25A20 or SLC25A29 or SLC22A4

84. HMR_2732, EC 2.3.1.7
   (4Z,7Z,10Z,13Z,16Z,19Z)-docosahexaenoyl-CoA + L-carnitine <-> CoA + docosahexaenoylcarnitine  (mitochondria)
   Genes: CPT2

85. HMR 2734
   (11Z,14Z,17Z)-eicosatrienoylcarnitine [cytosol] + L-carnitine [mitochondria] <-> (11Z,14Z,17Z)-eicosatrienoylcarnitine [mitochondria] + L-carnitine [cytosol]
   Genes: SLC25A20 or SLC25A29 or SLC22A4

86. Carnitine O-Acetyltransferase, EC 2.3.1.7
   (11Z,14Z,17Z)-eicosatrienoyl-CoA + L-carnitine <-> (11Z,14Z,17Z)-eicosatrienoylcarnitine + CoA  (mitochondria)
   Genes: CPT2

87. HMR 2737
   13,16,19-docosatrienoylcarnitine [cytosol] + L-carnitine [mitochondria] <-> 13,16,19-docosatrienoylcarnitine [mitochondria] + L-carnitine [cytosol]
   Genes: SLC25A20 or SLC25A29 or SLC22A4

88. Carnitine O-Acetyltransferase, EC 2.3.1.7
   13,16,19-docosatrienoyl-CoA + L-carnitine <-> 13,16,19-docosatrienoylcarnitine + CoA  (mitochondria)
   Genes: CPT2

89. HMR 2740
   10,13,16,19-docosatetraenoylcarnitine [cytosol] + L-carnitine [mitochondria] <-> 10,13,16,19-docosatetraenoylcarnitine [mitochondria] + L-carnitine [cytosol]
   Genes: SLC25A20 or SLC25A29 or SLC22A4

90. Carnitine O-Acetyltransferase, EC 2.3.1.7
   10,13,16,19-docosatetraenoyl-CoA + L-carnitine <-> 10,13,16,19-docosatetraenoylcarnitine + CoA  (mitochondria)
   Genes: CPT2

91. HMR_2744
   L-carnitine [cytosol] + linoleic-carnitine [mitochondria] <-> L-carnitine [mitochondria] + linoleic-carnitine [cytosol]
   Genes: SLC25A20 or SLC25A29 or SLC22A4

92. HMR_2748
   gamma-linolenoylcarnitine [mitochondria] + L-carnitine [cytosol] <-> gamma-linolenoylcarnitine [cytosol] + L-carnitine [mitochondria]
   Genes: SLC25A20 or SLC25A29 or SLC22A4

93. HMR_2750, EC 2.3.1.7
   CoA + gamma-linolenoylcarnitine <-> gamma-linolenoyl-CoA + L-carnitine  (mitochondria)
   Genes: CPT2

94. HMR 2753
   eicosatrienoylcarnitine [mitochondria] + L-carnitine [cytosol] <-> eicosatrienoylcarnitine [cytosol] + L-carnitine [mitochondria]
   Genes: SLC25A20 or SLC25A29 or SLC22A4

95. HMR_2754, EC 2.3.1.7
   CoA + eicosatrienoylcarnitine <-> dihomo-gamma-linolenoyl-CoA + L-carnitine  (mitochondria)
   Genes: CPT2

96. HMR 2757
   arachidonyl-carnitine [mitochondria] + L-carnitine [cytosol] <-> arachidonyl-carnitine [cytosol] + L-carnitine [mitochondria]
   Genes: SLC25A20 or SLC25A29 or SLC22A4

97. HMR_2758, EC 2.3.1.7
   arachidonyl-carnitine + CoA <-> arachidonyl-CoA + L-carnitine  (mitochondria)
   Genes: CPT2

98. HMR 2760
   L-carnitine [cytosol] + ocosatetraenoylcarnitine [mitochondria] <-> L-carnitine [mitochondria] + ocosatetraenoylcarnitine [cytosol]
   Genes: SLC25A20 or SLC25A29 or SLC22A4

99. HMR_2761, EC 2.3.1.7
   (7Z,10Z,13Z,16Z)-docosatetraenoyl-CoA + L-carnitine <-> CoA + ocosatetraenoylcarnitine  (mitochondria)
   Genes: CPT2

100. HMR 2764
   (4Z,7Z,10Z,13Z,16Z)-docosapentaenoylcarnitine [cytosol] + L-carnitine [mitochondria] <-> (4Z,7Z,10Z,13Z,16Z)-docosapentaenoylcarnitine [mitochondria] + L-carnitine [cytosol]
   Genes: SLC25A20 or SLC25A29 or SLC22A4

101. HMR_2766, EC 2.3.1.7
   (4Z,7Z,10Z,13Z,16Z)-docosapentaenoyl-CoA + L-carnitine <-> (4Z,7Z,10Z,13Z,16Z)-docosapentaenoylcarnitine + CoA  (mitochondria)
   Genes: CPT2

102. HMR 2769
   eicosadienoylcarnitine [mitochondria] + L-carnitine [cytosol] <-> eicosadienoylcarnitine [cytosol] + L-carnitine [mitochondria]
   Genes: SLC25A20 or SLC25A29 or SLC22A4

103. Carnitine O-Acetyltransferase, EC 2.3.1.7
   (11Z,14Z)-eicosadienoyl-CoA + L-carnitine <-> CoA + eicosadienoylcarnitine  (mitochondria)
   Genes: CPT2

104. HMR 2772
   (13Z,16Z)-docosadienoylcarnitine [cytosol] + L-carnitine [mitochondria] <-> (13Z,16Z)-docosadienoylcarnitine [mitochondria] + L-carnitine [cytosol]
   Genes: SLC25A20 or SLC25A29 or SLC22A4

105. Carnitine O-Acetyltransferase, EC 2.3.1.7
   (13Z,16Z)-docosadienoyl-CoA + L-carnitine <-> (13Z,16Z)-docosadienoylcarnitine + CoA  (mitochondria)
   Genes: CPT2

106. HMR 2775
   10,13,16-docosatrienoylcarnitine [cytosol] + L-carnitine [mitochondria] <-> 10,13,16-docosatrienoylcarnitine [mitochondria] + L-carnitine [cytosol]
   Genes: SLC25A20 or SLC25A29 or SLC22A4

107. Carnitine O-Acetyltransferase, EC 2.3.1.7
   10,13,16-docosatrienoyl-CoA + L-carnitine <-> 10,13,16-docosatrienoylcarnitine + CoA  (mitochondria)
   Genes: CPT2

108. HMR_2745, EC 2.3.1.7
   CoA + linoleic-carnitine -> L-carnitine + linoleoyl-CoA  (mitochondria)
   Genes: CPT2

Genes: SLC25A20, CPT2, CROT, SLC25A29, SLC22A4